One subsystem of SRR9220419.asm1 (Gibbons-Lab/2021_microbiome_course_data), a genome-scale metabolic model of an organism or community that the file does not name: 6 reactions and 4 genes.
The model file names no subsystems; reactions are grouped by the subsystem or pathway that their identifiers have in BiGG, VMH, KEGG or MetaCyc, so a group may be only a fragment of its pathway.

reaction | equation | compartment | EC | gene rule | PMID
ABG4t2 | 4-aminobenzoate-glutamate [extracellular space] + H+ [extracellular space] -> 4-aminobenzoate-glutamate [cytosol] + H+ [cytosol] | several | - | k141_31_44 | -
2-dehydro-3-deoxy-D-gluconate transport via proton symport, reversible | 2-Dehydro-3-deoxy-D-gluconate [extracellular space] + H+ [extracellular space] -> 2-Dehydro-3-deoxy-D-gluconate [cytosol] + H+ [cytosol] | several | - | k141_45_24 | -
GALt2_3 | Beta D-Galactose [extracellular space] + H+ [extracellular space] -> Beta D-Galactose [cytosol] + H+ [cytosol] | several | - | - | -
NAt6 | H+ [extracellular space] + Sodium [extracellular space] -> H+ [cytosol] + Sodium [cytosol] | several | - | k141_47_25 | -
D sorbitol transport in via proton symport | H+ [extracellular space] + D-Sorbitol [extracellular space] -> H+ [cytosol] + D-Sorbitol [cytosol] | several | - | - | -
XANt3 | Uracil [extracellular space] + Xanthine [extracellular space] -> Uracil [cytosol] + Xanthine [cytosol] | several | - | k141_17_26 | -

Subsystem: Secondary transporters